Cardiolipin Biosynthesis CL(13:0/13:0/a-17:0/i-21:0) (SMP0303309)

Organism: Mus musculus
Category: Metabolite Pathway / Metabolic

Summary
Cardiolipin (CL) is an important component of the inner mitochondrial membrane where it constitutes about 20% of the total lipid composition. It is essential for the optimal function of numerous enzymes that are involved in mitochondrial energy metabolism (Wikipedia). Cardiolipin biosynthesis occurs mainly in the mitochondria, but there also exists an alternative synthesis route for CDP-diacylglycerol that takes place in the endoplasmic reticulum. This second route may supplement this pathway. All membrane-localized enzymes are coloured dark green in the image. First, dihydroxyacetone phosphate (or glycerone phosphate) from glycolysis is used by the cytosolic enzyme glycerol-3-phosphate dehydrogenase [NAD(+)] to synthesize sn-glycerol 3-phosphate. Second, the mitochondrial outer membrane enzyme glycerol-3-phosphate acyltransferase esterifies an acyl-group to the sn-1 position of sn-glycerol 3-phosphate to form 1-acyl-sn-glycerol 3-phosphate (lysophosphatidic acid or LPA). Third, the enzyme 1-acyl-sn-glycerol-3-phosphate acyltransferase converts LPA into phosphatidic acid (PA or 1,2-diacyl-sn-glycerol 3-phosphate) by esterifying an acyl-group to the sn-2 position of the glycerol backbone. PA is then transferred to the inner mitochondrial membrane to continue cardiolipin synthesis. Fourth, magnesium-dependent phosphatidate cytidylyltransferase catalyzes the conversion of PA into CDP-diacylglycerol. Fifth, CDP-diacylglycerol--glycerol-3-phosphate 3-phosphatidyltransferase synthesizes phosphatidylglycerophosphate (PGP). Sixth, phosphatidylglycerophosphatase and protein-tyrosine phosphatase dephosphorylates PGP to form phosphatidylglycerol (PG). Last, cardiolipin synthase catalyzes the synthesis of cardiolipin by transferring a phosphatidyl group from a second CDP-diacylglycerol to PG. It requires a divalent metal cation cofactor.

References
PMID 3027100, PMID 3755721, PMID 3015943, PMID 1721057, PMID 16682971, PMID 16141072